A KEGG organism pathway
Organism: Panicum virgatum (switchgrass) (Eukaryotes > Plants > Monocots > Grass family) (part 13 of 14)
Genes are placed on KEGG's reference pathway by orthology. The organism may not use every step.

Further reactions
- 5alpha-Pregnane-3,20-dione <=> Progesterone. 5alpha-Pregnane-3,20-dione + NADP+ <=> Progesterone + NADPH + H+ (R02208, EC 1.3.1.22). Catalysed by 3-oxo-5-alpha-steroid 4-dehydrogenase 1: 120643088; 3-oxo-5-alpha-steroid 4-dehydrogenase 3 / polyprenol reductase: 120674466, 120683720.
- Arachidonate <=> Phosphatidylcholine. Phosphatidylcholine + H2O <=> 1-Acyl-sn-glycero-3-phosphocholine + Arachidonate (R01317, EC 3.1.1.4). Catalysed by secretory phospholipase A2: 120650043, 120690914; TAG lipase / steryl ester hydrolase / phospholipase A2 / LPA acyltransferase: 120672837, 120687979.
- Nicotinamide-beta-riboside <=> Nicotinamide D-ribonucleotide. Nicotinamide D-ribonucleotide + H2O <=> Nicotinamide-beta-riboside + Orthophosphate (R02323, EC 3.1.3.5, 3.1.3.-). Catalysed by 5'/3'-nucleotidase: 120665614, 120665622, 120675345, 120695054, 120707802; pyrimidine and pyridine-specific 5'-nucleotidase: 120661944, 120661945, 120687303, 120694603, 120694604.
- Nicotinamide D-ribonucleotide <=> NAD+. NAD+ + H2O <=> AMP + Nicotinamide D-ribonucleotide (R00103, EC 3.6.1.22, 3.6.1.9). Catalysed by ectonucleotide pyrophosphatase/phosphodiesterase family member 1/3: 120673643; NAD+ diphosphatase: 120670671, 120702555.
- Nicotinamide D-ribonucleotide <=> NAD+. ATP + Nicotinamide D-ribonucleotide <=> Diphosphate + NAD+ (R00137, EC 2.7.7.1, 2.7.7.18). Catalysed by nicotinamide mononucleotide adenylyltransferase: 120646154, 120657588, 120660969, 120681910.
- Deoxycytidine <=> Deoxyuridine. Deoxycytidine + H2O <=> Deoxyuridine + Ammonia (R02485, EC 3.5.4.5). Catalysed by cytidine deaminase: 120675378, 120707821.
- Deoxyuridine <=> dUMP. ATP + Deoxyuridine <=> ADP + dUMP (R02099, EC 2.7.1.21). Catalysed by thymidine kinase: 120651943.
- Deoxyuridine <=> dUMP. dUMP + H2O <=> Deoxyuridine + Orthophosphate (R02102, EC 3.1.3.5, 3.1.3.89). Catalysed by 5'/3'-nucleotidase: 120665614, 120665622, 120675345, 120695054, 120707802; 5'-deoxynucleotidase: 120654835, 120671513, 120676850, 120681125, 120709954.
- Cinnamaldehyde <=> Cinnamoyl-CoA. Cinnamaldehyde + CoA + NADP+ <=> Cinnamoyl-CoA + NADPH + H+ (R02506, EC 1.2.1.44). Catalysed by cinnamoyl-CoA reductase: 120641267, 120645913, 120654849, 120654851, 120657571, 120657572, 120673417, 120673500, 120673639, 120677484, 120678047, 120702575, 120702837, 120712484.
- Cinnamoyl-CoA <=> trans-Cinnamate. ATP + trans-Cinnamate + CoA <=> AMP + Diphosphate + Cinnamoyl-CoA (R02255, EC 6.2.1.12). Catalysed by 4-coumarate--CoA ligase: 120639337, 120640568, 120642947, 120644088, 120644113, 120647275, 120647782, 120648265, 120650515, 120650517, 120656896, 120669170, 120671457, 120676931, 120678546, 120678686, 120679861, 120680722, 120685854, 120687300, 120688820, 120691323, 120692023, 120704927, 120710391, 120711918, 120712123, 120712515.
- (R)-S-Lactoylglutathione <=> Methylglyoxal. (R)-S-Lactoylglutathione <=> Glutathione + Methylglyoxal (R02530, EC 4.4.1.5). Catalysed by lactoylglutathione lyase: 120639678, 120655409, 120655508, 120655515, 120663910, 120677817, 120677902, 120681932, 120697066, 120697996, 120711665.
- Prostaglandin F2alpha <=> Prostaglandin E2. Prostaglandin F2alpha + NADP+ <=> Prostaglandin E2 + NADPH + H+ (R02581, EC 1.1.1.184, 1.1.1.189). Catalysed by carbonyl reductase 1: 120642504, 120653612, 120655284, 120675989, 120683293, 120709157.
- Prostaglandin E2 <=> Prostaglandin H2. Prostaglandin H2 <=> Prostaglandin E2 (R02265, EC 5.3.99.3). Catalysed by microsomal prostaglandin-E synthase 2: 120673690, 120707171.
- N-Trimethyl-2-aminoethylphosphonate <=> CMP-N-trimethyl-2-aminoethylphosphonate. CTP + N-Trimethyl-2-aminoethylphosphonate <=> Diphosphate + CMP-N-trimethyl-2-aminoethylphosphonate (R02590, EC 2.7.7.15). Catalysed by choline-phosphate cytidylyltransferase: 120651516, 120654786, 120666790, 120679401, 120691923, 120713881.
- beta-D-Fructose 2,6-bisphosphate <=> beta-D-Fructose 6-phosphate. beta-D-Fructose 2,6-bisphosphate + H2O <=> beta-D-Fructose 6-phosphate + Orthophosphate (R02731, EC 3.1.3.46). Catalysed by 6-phosphofructo-2-kinase / fructose-2,6-biphosphatase 3: 120652707, 120667301, 120687934, 120697532.
- beta-D-Fructose 6-phosphate <=> alpha-D-Glucose 6-phosphate. alpha-D-Glucose 6-phosphate <=> beta-D-Fructose 6-phosphate (R02740, EC 5.3.1.9). Catalysed by glucose-6-phosphate isomerase: 120649581, 120660934, 120681596, 120689917.
- 2-Deoxy-D-ribose 5-phosphate <=> Deoxyribose. 2-Deoxy-D-ribose 5-phosphate + ADP <=> Deoxyribose + ATP (R02750, EC 2.7.1.15). Catalysed by ribokinase: 120674365, 120710093.
- 3-Oxoacyl-[acyl-carrier protein] <=> (3R)-3-Hydroxyacyl-[acyl-carrier protein]. (3R)-3-Hydroxyacyl-[acyl-carrier protein] + NADP+ <=> 3-Oxoacyl-[acyl-carrier protein] + NADPH + H+ (R02767, EC 1.1.1.100). Catalysed by 3-oxoacyl-[acyl-carrier protein] reductase: 120640680, 120644839, 120650887, 120650888, 120655792, 120657467, 120660167, 120662835, 120663042, 120682615, 120689215, 120689655, 120689656, 120689657, 120702770, 120706272.
- (3R)-3-Hydroxyacyl-[acyl-carrier protein] <=> trans-2,3-Dehydroacyl-[acyl-carrier protein]. (3R)-3-Hydroxyacyl-[acyl-carrier protein] <=> trans-2,3-Dehydroacyl-[acyl-carrier protein] + H2O (R10208, EC 4.2.1.59). Catalysed by 3-hydroxyacyl-[acyl-carrier-protein] dehydratase: 120665366, 120679134, 120698576, 120711805.
- UDPMurNAc(oyl-L-Ala-D-gamma-Glu-L-Lys-D-Ala-D-Ala) <=> MurAc(oyl-L-Ala-D-gamma-Glu-L-Lys-D-Ala-D-Ala)-diphospho-undecaprenol. UDPMurNAc(oyl-L-Ala-D-gamma-Glu-L-Lys-D-Ala-D-Ala) + di-trans,poly-cis-Undecaprenyl phosphate <=> UMP + MurAc(oyl-L-Ala-D-gamma-Glu-L-Lys-D-Ala-D-Ala)-diphospho-undecaprenol (R05629, EC 2.7.8.13). Catalysed by phospho-N-acetylmuramoyl-pentapeptide-transferase: 120672335.
- MurAc(oyl-L-Ala-D-gamma-Glu-L-Lys-D-Ala-D-Ala)-diphospho-undecaprenol <=> Undecaprenyl-diphospho-N-acetylmuramoyl-(N-acetylglucosamine)-L-alanyl-gamma-D-glutamyl-L-lysyl-D-alanyl-D-alanine. MurAc(oyl-L-Ala-D-gamma-Glu-L-Lys-D-Ala-D-Ala)-diphospho-undecaprenol + UDP-N-acetyl-alpha-D-glucosamine <=> Undecaprenyl-diphospho-N-acetylmuramoyl-(N-acetylglucosamine)-L-alanyl-gamma-D-glutamyl-L-lysyl-D-alanyl-D-alanine + UDP (R05662, EC 2.4.1.227). Catalysed by UDP-N-acetylglucosamine--N-acetylmuramyl-(pentapeptide) pyrophosphoryl-undecaprenol N-acetylglucosamine transferase: 120707048.
- XTP <=> Xanthosine 5'-phosphate. XTP + H2O <=> Xanthosine 5'-phosphate + Diphosphate (R02720, EC 3.6.1.66). Catalysed by XTP/dITP diphosphohydrolase: 120650873.
- Tropine <=> Tropinone. Tropine + NADP+ <=> Tropinone + NADPH + H+ (R02832, EC 1.1.1.206). Catalysed by tropinone reductase I: 120643736, 120645165, 120646400, 120652875, 120660923, 120660941, 120672198, 120672865, 120684593, 120684596, 120684597, 120684856, 120685457, 120686155, 120691666, 120709164.
- Pantetheine <=> Pantetheine 4'-phosphate. ATP + Pantetheine <=> ADP + Pantetheine 4'-phosphate (R02971, EC 2.7.1.33). Catalysed by type II pantothenate kinase: 120669913, 120704605, 120711752.
- Leukotriene B4 <=> Leukotriene A4. Leukotriene A4 + H2O <=> Leukotriene B4 (R03057, EC 3.3.2.6). Catalysed by leukotriene-A4 hydrolase: 120649289, 120690463.
- 3-Mercaptolactate <=> Mercaptopyruvate. 3-Mercaptolactate + NAD+ <=> Mercaptopyruvate + NADH + H+ (R03104, EC 1.1.1.27). Catalysed by L-lactate dehydrogenase: 120639296, 120654371, 120654372, 120667271, 120668261.
- Kaempferol <=> Dihydrokaempferol. Dihydrokaempferol + 2-Oxoglutarate + Oxygen <=> Kaempferol + Succinate + CO2 + H2O (R03126, EC 1.14.20.6). Catalysed by flavonol synthase: 120642963, 120653872.
- O-Acetyl-L-homoserine <=> L-Cystathionine. O-Acetyl-L-homoserine + L-Cysteine <=> L-Cystathionine + Acetate (R03217, EC 2.5.1.48). Catalysed by cystathionine gamma-synthase: 120648660, 120652218, 120688069, 120688976, 120691777.
- 4-Trimethylammoniobutanal <=> 4-Trimethylammoniobutanoate. 4-Trimethylammoniobutanal + NAD+ + H2O <=> 4-Trimethylammoniobutanoate + NADH + H+ (R03283, EC 1.2.1.3). Catalysed by aldehyde dehydrogenase (NAD+): 120640655, 120641383, 120643849, 120656625, 120657119, 120669652, 120682871, 120685688, 120696860, 120703420, 120710971; aldehyde dehydrogenase family 7 member A1: 120660777, 120679927.
- 1D-myo-Inositol 3,4,5,6-tetrakisphosphate <=> 1D-myo-Inositol 1,3,4,5,6-pentakisphosphate. ATP + 1D-myo-Inositol 3,4,5,6-tetrakisphosphate <=> ADP + 1D-myo-Inositol 1,3,4,5,6-pentakisphosphate (R03479, EC 2.7.1.134). Catalysed by inositol-1,3,4-trisphosphate 5/6-kinase / inositol-tetrakisphosphate 1-kinase: 120649911, 120651552, 120687250, 120687869, 120688517, 120689016, 120692366, 120701183.
- 2-Hydroxyglutarate <=> 2-Oxoglutarate. 2-Hydroxyglutarate + FAD <=> 2-Oxoglutarate + FADH2 (R03534, EC 1.1.99.2). Catalysed by 2-hydroxyglutarate dehydrogenase: 120673284, 120708411.
- 3'-AMP <=> Adenosine. 3'-AMP + H2O <=> Adenosine + Orthophosphate (R01562, EC 3.1.3.6). Catalysed by 5'/3'-nucleotidase: 120665614, 120665622, 120675345, 120695054, 120707802.
- 3'-UMP <=> Uridine. 3'-UMP + H2O <=> Uridine + Orthophosphate (R01877, EC 3.1.3.6). Catalysed by 5'/3'-nucleotidase: 120665614, 120665622, 120675345, 120695054, 120707802.
- Cyanate <=> Carbamate. Cyanate + H+ + HCO3- <=> CO2 + Carbamate (R03546, EC 4.2.1.104). Catalysed by cyanate lyase: 120650813, 120691477.
- Carbamate <=> Carbamoyl phosphate. ATP + Carbamate <=> ADP + Carbamoyl phosphate (R01395, EC 6.3.5.5). Catalysed by carbamoyl-phosphate synthase large subunit: 120676624, 120709600; carbamoyl-phosphate synthase small subunit: 120649728, 120656973.
- L-Selenocysteine <=> L-Alanine + Hydrogen selenide. L-Selenocysteine + Reduced acceptor <=> Hydrogen selenide + L-Alanine + Acceptor (R03599, EC 4.4.1.16). Catalysed by cysteine desulfurase / selenocysteine lyase: 120655502, 120699075, 120704060.
- (9Z,11E)-(13S)-13-Hydroperoxyoctadeca-9,11-dienoic acid <=> Linoleate. Linoleate + Oxygen <=> (9Z,11E)-(13S)-13-Hydroperoxyoctadeca-9,11-dienoic acid (R03626, EC 1.13.11.12). Catalysed by lipoxygenase: 120640728, 120641145, 120647117, 120648869, 120654961, 120666195, 120679282, 120682362, 120689760, 120698837, 120699265, 120712798.
- Linoleate <=> Phosphatidylcholine. Phosphatidylcholine + H2O <=> 1-Acyl-sn-glycero-3-phosphocholine + Linoleate (R07064, EC 3.1.1.4). Catalysed by secretory phospholipase A2: 120650043, 120690914; TAG lipase / steryl ester hydrolase / phospholipase A2 / LPA acyltransferase: 120672837, 120687979.
- Glutaminyl-tRNA <=> L-Glutamine. ATP + L-Glutamine + tRNA(Gln) <=> AMP + Diphosphate + Glutaminyl-tRNA (R03652, EC 6.1.1.18). Catalysed by glutaminyl-tRNA synthetase: 120672798, 120697614, 120705759.
- Aminoacetone <=> Methylglyoxal. Aminoacetone + H2O + Oxygen <=> Methylglyoxal + Ammonia + Hydrogen peroxide (R02529, EC 1.4.3.21). Catalysed by primary-amine oxidase: 120641240, 120656279, 120659696, 120661743, 120661745, 120682500, 120683872, 120692357, 120699116, 120707011.
- Phylloquinone <=> Phylloquinol. Phylloquinone + NADH + H+ <=> Phylloquinol + NAD+ (R03816, EC 1.6.5.2). Catalysed by NAD(P)H dehydrogenase (quinone): 120650982, 120658808, 120659187, 120659939, 120660309, 120665014, 120673396, 120691106, 120698222, 120708302.
- Tryparedoxin <=> Tryparedoxin disulfide. 2'-Deoxyribonucleoside diphosphate + Tryparedoxin disulfide + H2O <=> Ribonucleoside diphosphate + Tryparedoxin (R08363, EC 1.17.4.1). Catalysed by ribonucleoside-diphosphate reductase subunit M1: 120645405, 120657530, 120669041, 120669958, 120702745; ribonucleoside-diphosphate reductase subunit M2: 120642514, 120651599, 120670568, 120683113, 120697028, 120704674.
- Protein lysine <=> Protein N6-methyl-L-lysine. Protein lysine + S-Adenosyl-L-methionine <=> Protein N6-methyl-L-lysine + S-Adenosyl-L-homocysteine (R03875, EC 2.1.1.354, 2.1.1.355, 2.1.1.356, 2.1.1.357, 2.1.1.368, 2.1.1.369, 2.1.1.60). Catalysed by [histone H3]-lysine9 N-trimethyltransferase SUV39H: 120678325; [histone H3]-lysine9 N-trimethyltransferase EHMT: 120641474, 120659885, 120660470, 120669983, 120675206, 120677551, 120683361, 120698859, 120709139, 120713147; [histone H3]-lysine4/36 N-trimethyltransferase SMYD: 120650056, 120688344; [histone H3]-lysine27 N-trimethyltransferase EZH2: 120652612, 120670018, 120690547, 120702724; [histone H3]-lysine36 N-dimethyltransferase SETMAR: 120674082, 120708198; calmodulin-lysine N-methyltransferase: 120646682, 120691034; [histone H3]-lysine4 N-trimethyltransferase ATXR3: 120678662, 120711594; [histone H3]-lysine9 N-dimethyltransferase: 120659759, 120665095, 120667181, 120673696, 120698296, 120708421; [histone H3]-lysine27 N-methyltransferase: 120645463, 120654492, 120673839, 120706092, 120709343.
- Protein N6-methyl-L-lysine <=> Protein N6,N6-dimethyl-L-lysine. S-Adenosyl-L-methionine + Protein N6-methyl-L-lysine <=> S-Adenosyl-L-homocysteine + Protein N6,N6-dimethyl-L-lysine (R04866, EC 2.1.1.354, 2.1.1.355, 2.1.1.356, 2.1.1.357, 2.1.1.368, 2.1.1.60). Catalysed by [histone H3]-lysine9 N-trimethyltransferase SUV39H: 120678325; [histone H3]-lysine9 N-trimethyltransferase EHMT: 120641474, 120659885, 120660470, 120669983, 120675206, 120677551, 120683361, 120698859, 120709139, 120713147; [histone H3]-lysine4/36 N-trimethyltransferase SMYD: 120650056, 120688344; [histone H3]-lysine27 N-trimethyltransferase EZH2: 120652612, 120670018, 120690547, 120702724; [histone H3]-lysine36 N-dimethyltransferase SETMAR: 120674082, 120708198; calmodulin-lysine N-methyltransferase: 120646682, 120691034; [histone H3]-lysine4 N-trimethyltransferase ATXR3: 120678662, 120711594; [histone H3]-lysine9 N-dimethyltransferase: 120659759, 120665095, 120667181, 120673696, 120698296, 120708421.
- Protein N6,N6-dimethyl-L-lysine <=> Protein N6,N6,N6-trimethyl-L-lysine. S-Adenosyl-L-methionine + Protein N6,N6-dimethyl-L-lysine <=> S-Adenosyl-L-homocysteine + Protein N6,N6,N6-trimethyl-L-lysine (R04867, EC 2.1.1.354, 2.1.1.355, 2.1.1.356, 2.1.1.60). Catalysed by [histone H3]-lysine9 N-trimethyltransferase SUV39H: 120678325; [histone H3]-lysine9 N-trimethyltransferase EHMT: 120641474, 120659885, 120660470, 120669983, 120675206, 120677551, 120683361, 120698859, 120709139, 120713147; [histone H3]-lysine4/36 N-trimethyltransferase SMYD: 120650056, 120688344; [histone H3]-lysine27 N-trimethyltransferase EZH2: 120652612, 120670018, 120690547, 120702724; calmodulin-lysine N-methyltransferase: 120646682, 120691034; [histone H3]-lysine4 N-trimethyltransferase ATXR3: 120678662, 120711594.
- Glutaminyl-tRNA <=> L-Glutamyl-tRNA(Gln). Glutaminyl-tRNA + L-Glutamate + Orthophosphate + ADP <=> L-Glutamyl-tRNA(Gln) + L-Glutamine + ATP + H2O (R03905, EC 6.3.5.7). Catalysed by aspartyl-tRNA(Asn)/glutamyl-tRNA(Gln) amidotransferase subunit A: 120641944, 120680643; aspartyl-tRNA(Asn)/glutamyl-tRNA(Gln) amidotransferase subunit B: 120644623, 120685331; aspartyl-tRNA(Asn)/glutamyl-tRNA(Gln) amidotransferase subunit C: 120650219, 120692417.
- 1,4-beta-D-Xylan <=> UDP-D-xylose. UDP-D-xylose + 1,4-beta-D-Xylan <=> UDP + 1,4-beta-D-Xylan (R03928, EC 2.4.2.24). Catalysed by 1,4-beta-D-xylan synthase: 120666442, 120699752.
- 3'-CMP <=> Cytidine. 3'-CMP + H2O <=> Cytidine + Orthophosphate (R02370, EC 3.1.3.6). Catalysed by 5'/3'-nucleotidase: 120665614, 120665622, 120675345, 120695054, 120707802.
- 3-Hydroxyisovaleryl-CoA <=> 3-Methylcrotonyl-CoA. 3-Hydroxyisovaleryl-CoA <=> 3-Methylcrotonyl-CoA + H2O (R04137, EC 4.2.1.17). Catalysed by enoyl-CoA hydratase: 120652596, 120687554.
- Globoside <=> alpha-D-Galactosyl-(1->4)-beta-D-galactosyl-(1->4)-beta-D-glucosyl-(1<->1)-ceramide. alpha-D-Galactosyl-(1->4)-beta-D-galactosyl-(1->4)-beta-D-glucosyl-(1<->1)-ceramide + N-Acetyl-D-galactosamine <=> Globoside + H2O (R04184, EC 3.2.1.52). Catalysed by hexosaminidase: 120646833, 120658991, 120664048, 120665462, 120672734, 120691062, 120696206, 120697267, 120698677, 120708938.
- alpha-D-Galactosyl-(1->4)-beta-D-galactosyl-(1->4)-beta-D-glucosyl-(1<->1)-ceramide <=> Lactosylceramide. alpha-D-Galactosyl-(1->4)-beta-D-galactosyl-(1->4)-beta-D-glucosyl-(1<->1)-ceramide + H2O <=> D-Galactose + Lactosylceramide (R03618, EC 3.2.1.22). Catalysed by alpha-galactosidase: 120647801, 120650661, 120650662, 120659916, 120660170, 120662177, 120662512, 120689820, 120694852, 120695248, 120695249.
- (2S,3S)-3-Hydroxy-2-methylbutanoyl-CoA <=> 2-Methylbut-2-enoyl-CoA. (2S,3S)-3-Hydroxy-2-methylbutanoyl-CoA <=> 2-Methylbut-2-enoyl-CoA + H2O (R04204, EC 4.2.1.17). Catalysed by enoyl-CoA hydratase: 120652596, 120687554.
- 2-Methylbut-2-enoyl-CoA <=> (S)-2-Methylbutanoyl-CoA. (S)-2-Methylbutanoyl-CoA + Acceptor <=> 2-Methylbut-2-enoyl-CoA + Reduced acceptor (R03172, EC 1.3.8.7). Catalysed by acyl-CoA dehydrogenase: 120662163, 120694837.
- 2-Aminoethylphosphonate <=> CMP-2-aminoethylphosphonate. CTP + 2-Aminoethylphosphonate <=> Diphosphate + CMP-2-aminoethylphosphonate (R04247, EC 2.7.7.14). Catalysed by ethanolamine-phosphate cytidylyltransferase: 120643462, 120663425, 120679130, 120696572, 120711802.
- CMP-2-aminoethylphosphonate <=> Diacylglyceryl-2-aminoethylphosphonate. CMP-2-aminoethylphosphonate + 1,2-Diacyl-sn-glycerol <=> CMP + Diacylglyceryl-2-aminoethylphosphonate (R04920, EC 2.7.8.1). Catalysed by ethanolaminephosphotransferase: 120654452, 120669631, 120701353, 120702947.
- O-1-Alk-1-enyl-2-acyl-sn-glycero-3-phosphoethanolamine <=> 1-Alkenyl-2-acylglycerol. O-1-Alk-1-enyl-2-acyl-sn-glycero-3-phosphoethanolamine + H2O <=> 1-Alkenyl-2-acylglycerol + Ethanolamine phosphate (R07381, EC 3.1.4.3). Catalysed by phospholipase C: 120646336, 120649062, 120649228, 120674195, 120676487, 120686295, 120687386, 120687693, 120706302, 120709285.
- O-1-Alk-1-enyl-2-acyl-sn-glycero-3-phosphoethanolamine <=> 1-Alkenyl-2-acylglycerol. O-1-Alk-1-enyl-2-acyl-sn-glycero-3-phosphoethanolamine + CMP <=> 1-Alkenyl-2-acylglycerol + CDP-ethanolamine (R07384, EC 2.7.8.1). Catalysed by ethanolaminephosphotransferase: 120654452, 120669631, 120701353, 120702947.
- O-1-Alk-1-enyl-2-acyl-sn-glycero-3-phosphoethanolamine <=> 2-Acyl-1-(1-alkenyl)-sn-glycero-3-phosphate. O-1-Alk-1-enyl-2-acyl-sn-glycero-3-phosphoethanolamine + H2O <=> 2-Acyl-1-(1-alkenyl)-sn-glycero-3-phosphate + Ethanolamine (R07385, EC 3.1.4.4). Catalysed by phospholipase D1/2: 120644967, 120647540, 120649149, 120651899, 120652155, 120658222, 120659685, 120664267, 120665751, 120669674, 120673765, 120673941, 120685807, 120687818, 120690819, 120690858, 120692320, 120695669, 120698988, 120703857, 120705844, 120706713; phospholipase D3/4: 120671370.
- Phosphatidylinositol-3,4,5-trisphosphate <=> 1-Phosphatidyl-D-myo-inositol 4,5-bisphosphate. Phosphatidylinositol-3,4,5-trisphosphate + H2O <=> 1-Phosphatidyl-D-myo-inositol 4,5-bisphosphate + Orthophosphate (R04513, EC 3.1.3.67). Catalysed by phosphatidylinositol-3,4,5-trisphosphate 3-phosphatase and dual-specificity protein phosphatase PTEN: 120661413, 120688612.
- D-Galactosyl-N-acetyl-D-galactosaminyl-(N-acetylneuraminyl)-D-galactosyl-D-glucosylceramide <=> N-Acetyl-D-galactosaminyl-(N-acetylneuraminyl)-D-galactosyl-D-glucosylceramide. D-Galactosyl-N-acetyl-D-galactosaminyl-(N-acetylneuraminyl)-D-galactosyl-D-glucosylceramide + H2O <=> N-Acetyl-D-galactosaminyl-(N-acetylneuraminyl)-D-galactosyl-D-glucosylceramide + D-Galactose (R04633, EC 3.2.1.23). Catalysed by beta-galactosidase: 120664793, 120697989.
- N-Acetyl-D-galactosaminyl-(N-acetylneuraminyl)-D-galactosyl-D-glucosylceramide <=> GM3. N-Acetyl-D-galactosaminyl-(N-acetylneuraminyl)-D-galactosyl-D-glucosylceramide + H2O <=> GM3 + N-Acetyl-D-galactosamine (R04586, EC 3.2.1.52). Catalysed by hexosaminidase: 120646833, 120658991, 120664048, 120665462, 120672734, 120691062, 120696206, 120697267, 120698677, 120708938.
- 5-Hydroxyindoleacetaldehyde <=> 5-Hydroxyindoleacetate. 5-Hydroxyindoleacetaldehyde + NAD+ + H2O <=> 5-Hydroxyindoleacetate + H+ + NADH (R04903, EC 1.2.1.3). Catalysed by aldehyde dehydrogenase (NAD+): 120640655, 120641383, 120643849, 120656625, 120657119, 120669652, 120682871, 120685688, 120696860, 120703420, 120710971; aldehyde dehydrogenase family 7 member A1: 120660777, 120679927.
- 5-Hydroxykynurenamine <=> 5-Hydroxykynurenine. 5-Hydroxykynurenamine + CO2 <=> 5-Hydroxykynurenine (R04909, EC 4.1.1.28). Catalysed by aromatic-L-amino-acid/L-tryptophan decarboxylase: 120644608, 120645130, 120645703, 120651124, 120667347, 120677273, 120677403, 120677426, 120677441, 120677829, 120684476, 120693269, 120697103, 120711361, 120713868.
- L-Selenocysteine <=> L-Selenocystathionine. O-Phosphorylhomoserine + L-Selenocysteine <=> L-Selenocystathionine + Orthophosphate (R04944, EC 2.5.1.48). Catalysed by cystathionine gamma-synthase: 120648660, 120652218, 120688069, 120688976, 120691777.
- L-Selenocystathionine <=> Selenohomocysteine. L-Selenocystathionine + H2O <=> Selenohomocysteine + Ammonia + Pyruvate (R04941, EC 4.4.1.13). Catalysed by cysteine-S-conjugate beta-lyase: 120670605, 120702783.
- Selenohomocysteine <=> L-Selenomethionine. Selenohomocysteine + 5-Methyltetrahydropteroyltri-L-glutamate <=> L-Selenomethionine + Tetrahydropteroyltri-L-glutamate (R09365, EC 2.1.1.14). Catalysed by 5-methyltetrahydropteroyltriglutamate--homocysteine methyltransferase: 120642072, 120650200, 120667005, 120692475, 120700185.
- L-Selenomethionine <=> Methaneselenol. L-Selenomethionine + H2O <=> Methaneselenol + Ammonia + 2-Oxobutanoate (R04770, EC 4.4.1.11). Catalysed by methionine-gamma-lyase: 120648426, 120688414.
- L-Selenomethionine <=> Se-Methylselenomethionine. S-Adenosyl-L-methionine + L-Selenomethionine <=> S-Adenosyl-L-homocysteine + Se-Methylselenomethionine (R04772, EC 2.1.1.12). Catalysed by methionine S-methyltransferase: 120667105, 120697149.
- L-Selenomethionine <=> Selenomethionyl-tRNA(Met). ATP + L-Selenomethionine + tRNA(Met) <=> AMP + Diphosphate + Selenomethionyl-tRNA(Met) (R04773, EC 6.1.1.10). Catalysed by methionyl-tRNA synthetase: 120640624, 120646854, 120646910, 120657117, 120690729, 120691252.
- L-Selenocysteine <=> L-Selenocystathionine. O-Succinyl-L-homoserine + L-Selenocysteine <=> L-Selenocystathionine + Succinate (R04946, EC 2.5.1.48). Catalysed by cystathionine gamma-synthase: 120648660, 120652218, 120688069, 120688976, 120691777.
- GA1 <=> GA2. GA1 + H2O <=> GA2 + D-Galactose (R05112, EC 3.2.1.23). Catalysed by beta-galactosidase: 120664793, 120697989.
- GA2 <=> Lactosylceramide. GA2 + H2O <=> Lactosylceramide + N-Acetyl-D-galactosamine (R03492, EC 3.2.1.52). Catalysed by hexosaminidase: 120646833, 120658991, 120664048, 120665462, 120672734, 120691062, 120696206, 120697267, 120698677, 120708938.
- Guanosine 3'-phosphate <=> Guanosine. Guanosine 3'-phosphate + H2O <=> Guanosine + Orthophosphate (R02148, EC 3.1.3.6). Catalysed by 5'/3'-nucleotidase: 120665614, 120665622, 120675345, 120695054, 120707802.
- trans-3-Chloroacrylic acid <=> trans-3-Chloroallyl aldehyde. trans-3-Chloroallyl aldehyde + H2O <=> trans-3-Chloroacrylic acid + 2 H+ (R05237, EC 1.2.1.3). Catalysed by aldehyde dehydrogenase (NAD+): 120640655, 120641383, 120643849, 120656625, 120657119, 120669652, 120682871, 120685688, 120696860, 120703420, 120710971.
- trans-3-Chloroallyl aldehyde <=> trans-3-Chloro-2-propene-1-ol. trans-3-Chloro-2-propene-1-ol + NAD+ <=> trans-3-Chloroallyl aldehyde + NADH + H+ (R05233, EC 1.1.1.1). Catalysed by alcohol dehydrogenase: 120651323, 120656577, 120710137; S-(hydroxymethyl)glutathione dehydrogenase / alcohol dehydrogenase: 120643854, 120646207, 120647039, 120648238, 120648879, 120657593, 120661875, 120689855, 120692163, 120692814, 120692815, 120694523.
- cis-3-Chloroacrylic acid <=> cis-3-Chloroallyl aldehyde. cis-3-Chloroallyl aldehyde + H2O <=> cis-3-Chloroacrylic acid + 2 H+ (R05238, EC 1.2.1.3). Catalysed by aldehyde dehydrogenase (NAD+): 120640655, 120641383, 120643849, 120656625, 120657119, 120669652, 120682871, 120685688, 120696860, 120703420, 120710971.
- cis-3-Chloroallyl aldehyde <=> cis-3-Chloro-2-propene-1-ol. cis-3-Chloro-2-propene-1-ol + NAD+ <=> cis-3-Chloroallyl aldehyde + NADH + H+ (R05234, EC 1.1.1.1). Catalysed by alcohol dehydrogenase: 120651323, 120656577, 120710137; S-(hydroxymethyl)glutathione dehydrogenase / alcohol dehydrogenase: 120643854, 120646207, 120647039, 120648238, 120648879, 120657593, 120661875, 120689855, 120692163, 120692814, 120692815, 120694523.
- Chloroacetic acid <=> Chloroacetaldehyde. Chloroacetaldehyde + NAD+ + H2O <=> Chloroacetic acid + NADH + H+ (R05286, EC 1.2.1.3). Catalysed by aldehyde dehydrogenase (NAD+): 120640655, 120641383, 120643849, 120656625, 120657119, 120669652, 120682871, 120685688, 120696860, 120703420, 120710971.
- cis-2-Chloro-4-carboxymethylenebut-2-en-1,4-olide <=> 2-Chloromaleylacetate. cis-2-Chloro-4-carboxymethylenebut-2-en-1,4-olide + H2O <=> 2-Chloromaleylacetate (R05511, EC 3.1.1.45). Catalysed by carboxymethylenebutenolidase: 120655445, 120665385, 120698595, 120707097.
- 1-Phosphatidyl-1D-myo-inositol 3,5-bisphosphate <=> 1-Phosphatidyl-1D-myo-inositol 3-phosphate. ATP + 1-Phosphatidyl-1D-myo-inositol 3-phosphate <=> ADP + 1-Phosphatidyl-1D-myo-inositol 3,5-bisphosphate (R05802, EC 2.7.1.150). Catalysed by 1-phosphatidylinositol-3-phosphate 5-kinase: 120642218, 120660053, 120660618, 120669995, 120670447, 120671945, 120678886, 120679108, 120679547, 120679838, 120681777, 120703519, 120704670, 120711098, 120712397, 120712519.
- L-Allothreonine <=> Glycine. L-Allothreonine <=> Glycine + Acetaldehyde (R06171, EC 4.1.2.48). Catalysed by threonine aldolase: 120642477, 120642480, 120682202, 120683008.
- Kaempferol <=> Quercetin. Kaempferol + [Reduced NADPH---hemoprotein reductase] + Oxygen <=> Quercetin + [Oxidized NADPH---hemoprotein reductase] + H2O (R06538, EC 1.14.14.82). Catalysed by flavonoid 3'-monooxygenase: 120650957, 120651359.
- (-)-Epicatechin <=> Cyanidin. (-)-Epicatechin + 2 NADP+ <=> Cyanidin + 2 NADPH + H+ (R06542, EC 1.3.1.77). Catalysed by anthocyanidin reductase: 120641879, 120641880, 120641882, 120641883, 120644933, 120675175, 120675466, 120675567, 120676510, 120681344, 120681438, 120682923, 120682924.
- Cyanidin <=> Leucocyanidin. Cyanidin + Succinate + CO2 + 2 H2O <=> Leucocyanidin + 2-Oxoglutarate + Oxygen + H+ (R05036, EC 1.14.20.4). Catalysed by anthocyanidin synthase: 120705980.
- Leucocyanidin <=> Taxifolin. Leucocyanidin + NADP+ <=> Taxifolin + NADPH + H+ (R03636, EC 1.1.1.219). Catalysed by bifunctional dihydroflavonol 4-reductase/flavanone 4-reductase: 120676859, 120707535.
- Leucocyanidin <=> Taxifolin. Leucocyanidin + 2-Oxoglutarate + Oxygen <=> Taxifolin + Succinate + CO2 + H2O (R05723, EC 1.14.20.4). Catalysed by anthocyanidin synthase: 120705980.
- 1-(1-Alkenyl)-sn-glycero-3-phosphoethanolamine <=> O-1-Alk-1-enyl-2-acyl-sn-glycero-3-phosphoethanolamine. O-1-Alk-1-enyl-2-acyl-sn-glycero-3-phosphoethanolamine + H2O <=> 1-(1-Alkenyl)-sn-glycero-3-phosphoethanolamine + Carboxylate (R07379, EC 3.1.1.4). Catalysed by secretory phospholipase A2: 120650043, 120690914; TAG lipase / steryl ester hydrolase / phospholipase A2 / LPA acyltransferase: 120672837, 120687979.
- 3-Dehydroteasterone <=> Teasterone. Teasterone <=> 3-Dehydroteasterone (R07444, EC 1.14.-.-). Catalysed by steroid 3-oxidase: 120673797, 120697673, 120705703.
- Cathasterone <=> 6-Oxocampestanol. 6-Oxocampestanol + Oxygen + NADPH <=> Cathasterone + NADP+ + H2O (R07430, EC 1.14.13.-). Catalysed by steroid 22S-hydroxylase: 120646755, 120691708.
- Campestanol <=> 6-Deoxocathasterone. Campestanol + Oxygen + [Reduced NADPH---hemoprotein reductase] <=> 6-Deoxocathasterone + [Oxidized NADPH---hemoprotein reductase] + H2O (R07454, EC 1.14.14.178). Catalysed by steroid 22S-hydroxylase: 120646755, 120691708; steroid 22S-hydroxylase: 120641205, 120652021, 120683428, 120688207.
- Typhasterol <=> Castasterone. Typhasterol + NADPH + H+ + Oxygen <=> Castasterone + NADP+ + H2O (R07470, EC 1.14.-.-). Catalysed by typhasterol/6-deoxotyphasterol 2alpha-hydroxylase: 120640001, 120640506, 120642078, 120652282, 120660785, 120660788, 120660789, 120677761, 120677763, 120680058, 120680068, 120680080, 120692314, 120692877, 120711438.
- 4-Fluoromuconolactone <=> 2-Maleylacetate. 4-Fluoromuconolactone + H2O <=> 2-Maleylacetate + Hydrofluoric acid (R08121, EC 3.1.1.45). Catalysed by carboxymethylenebutenolidase: 120655445, 120665385, 120698595, 120707097.
- 9-cis-Retinol <=> 9-cis-Retinal. 9-cis-Retinol + NADP+ <=> 9-cis-Retinal + NADPH + H+ (R08383, EC 1.1.1.-). Catalysed by dehydrogenase/reductase SDR family member 4: 120666065, 120699319.
- N-Acetyl-D-galactosamine <=> N-Acetyl-alpha-D-galactosamine 1-phosphate. N-Acetyl-D-galactosamine + ATP <=> N-Acetyl-alpha-D-galactosamine 1-phosphate + ADP (R08967, EC 2.7.1.157). Catalysed by N-acetylgalactosamine kinase: 120649205, 120691849.
- 7(1)-Hydroxychlorophyll a <=> Chlorophyll b. 7(1)-Hydroxychlorophyll a + NAD+ <=> Chlorophyll b + NADH + H+ (R09069, EC 1.1.1.294). Catalysed by chlorophyll(ide) b reductase: 120650211, 120673475, 120691558, 120705518.
- Chlorophyll b <=> Chlorophyllide b. Chlorophyllide b + Phytyl diphosphate <=> Chlorophyll b + Diphosphate (R09067, EC 2.5.1.62). Catalysed by chlorophyll/bacteriochlorophyll a synthase: 120673104, 120709305.
- Chlorophyll b <=> Chlorophyllide b. Chlorophyll b + H2O <=> Chlorophyllide b + Phytol (R09068, EC 3.1.1.14). Catalysed by chlorophyllase: 120651010, 120658768, 120671526, 120679154.
- 7(1)-Hydroxychlorophyll a <=> Chlorophyll b. 7(1)-Hydroxychlorophyll a + NADP+ <=> Chlorophyll b + NADPH + H+ (R09070, EC 1.1.1.294). Catalysed by chlorophyll(ide) b reductase: 120650211, 120673475, 120691558, 120705518.
- 7(1)-Hydroxychlorophyll a <=> Chlorophyll a. 7(1)-Hydroxychlorophyll a + 2 Reduced ferredoxin + 2 H+ <=> Chlorophyll a + 2 Oxidized ferredoxin + H2O (R09071, EC 1.17.7.2). Catalysed by 7-hydroxymethyl chlorophyll a reductase: 120677333, 120713145.
- Links Long-chain acyl-CoA and CoA. Long-chain acyl-CoA + H2O <=> Long-chain fatty acid + CoA (R09450, EC 3.1.2.2). Catalysed by acyl-coenzyme A thioesterase 1/2/4: 120641405, 120641406, 120681452.
- Leukotriene C4 <=> Leukotriene D4. Leukotriene C4 + H2O <=> Leukotriene D4 + L-Glutamate (R09875, EC 3.4.19.14). Catalysed by gamma-glutamyltranspeptidase / glutathione hydrolase / leukotriene-C4 hydrolase: 120642274, 120675701, 120683571, 120705974.
- Linamarin <=> Acetone cyanohydrin. Linamarin + H2O <=> Acetone cyanohydrin + beta-D-Glucose (R10040, EC 3.2.1.21). Catalysed by beta-glucosidase: 120641225, 120641226, 120641227, 120641228, 120643691, 120643696, 120646882, 120646884, 120649759, 120661207, 120661208, 120662731, 120663346, 120665721, 120667753, 120668407, 120668491, 120670390, 120674574, 120675838, 120676844, 120680524, 120681143, 120681834, 120683152, 120683162, 120683169, 120683373, 120683397, 120683648, 120683656, 120683711, 120683736, 120685483, 120690099, 120690661, 120695469, 120698934, 120698937, 120698943, 120699421, 120703262, 120704254, 120706387, 120710368, 120712111; beta-glucosidase: 120649759, 120690099, 120649761, 120649762, 120654561, 120665307, 120665820, 120673608, 120690100, 120690101, 120698506, 120699083, 120712852, 120712978, 120713057; beta-glucosidase: 120642425, 120642426, 120642428, 120642550, 120650064, 120650065, 120662051, 120666067, 120681210, 120681827, 120682138, 120682991, 120689807, 120694715, 120701496.
- Very-long-chain (3R)-3-hydroxyacyl-CoA <=> Very-long-chain 3-oxoacyl-CoA. Very-long-chain (3R)-3-hydroxyacyl-CoA + NADP+ <=> Very-long-chain 3-oxoacyl-CoA + NADPH + H+ (R10826, EC 1.1.1.330). Catalysed by 17beta-estradiol 17-dehydrogenase / very-long-chain 3-oxoacyl-CoA reductase: 120641294, 120643069, 120643991, 120656322, 120683058, 120683921, 120684027, 120686497, 120703327, 120703328, 120703329, 120703330, 120703331, 120705093, 120707404.

The pathway described above: Metabolic pathways - Panicum virgatum (switchgrass)
KEGG pathway pvir01100
